One subsystem of Lactobacillus reuteri 100-23 (Tjmoutinho/Lactobacillus), a genome-scale metabolic model of Limosilactobacillus reuteri subsp. rodentium: 8 reactions and 10 genes.
The model file names no subsystems; reactions are grouped by the subsystem or pathway that their identifiers have in BiGG, VMH, KEGG or MetaCyc, so a group may be only a fragment of its pathway.

1. (S)-2-Methyl-3-oxopropanoyl-CoA:pyruvate carboxyltransferase, EC 2.1.3.1
   Pyruvate + D-methylmalonyl-CoA ⇌ Oxaloacetate + Propionyl-CoA  (cytosol)
   Genes: 349123_._13_._peg_._1999

2. Malonyl-CoA:pyruvate carboxytransferase, EC 2.1.3.1
   Pyruvate + Malonyl-CoA ⇌ Acetyl-CoA + Oxaloacetate  (cytosol)
   Genes: 349123_._13_._peg_._1999

3. propanoyl-CoA:phosphate propanoyltransferase, EC 2.3.1.-, 2.3.1.222, 2.3.1.8
   Phosphate + Propionyl-CoA ⇌ CoA + Propionyl phosphate  (cytosol)
   Genes: 349123_._13_._peg_._460

4. ATP:propanoate phosphotransferase, EC 2.7.2.1, 2.7.2.15
   ATP + Propionate ⇌ ADP + Propionyl phosphate  (cytosol)
   Genes: 349123_._13_._peg_._631

5. 3-oxopropanoate:NADP+ oxidoreductase (CoA-malonylating), EC 1.2.1.-, 1.2.1.18, 1.2.1.75
   NADP + CoA + 3-Oxopropanoate ⇌ NADPH + H+ + Malonyl-CoA  (cytosol)
   Genes: 349123_._13_._peg_._680

6. Propane-1,3-diol:NAD+ 1-oxidoreductase, EC 1.1.1.1, 1.1.1.202
   NADH + H+ + Propanal ⇌ NAD + Optal  (cytosol)
   Genes: 349123_._13_._peg_._1909

7. 2-Hydroxybutyrate:NAD+ oxidoreductase, EC 1.1.1.27
   NAD + 2-Hydroxybutyrate ⇌ NADH + H+ + 2-Oxobutyrate  (cytosol)
   Genes: 349123_._13_._peg_._1138 or 349123_._13_._peg_._1316 or 349123_._13_._peg_._2062 or 349123_._13_._peg_._22 or 349123_._13_._peg_._266

8. propanoyl-CoA:formate C-propanoyltransferase, EC 2.3.1.-, 2.3.1.54
   CoA + 2-Oxobutyrate → Formate + Propionyl-CoA  (cytosol)

Genes: 349123_._13_._peg_._1999, 349123_._13_._peg_._680, 349123_._13_._peg_._460, 349123_._13_._peg_._631, 349123_._13_._peg_._1909, 349123_._13_._peg_._1138, 349123_._13_._peg_._1316, 349123_._13_._peg_._2062, 349123_._13_._peg_._22, 349123_._13_._peg_._266

Subsystem: Propanoate metabolism